SRR9219898.asm1 (Gibbons-Lab/2021_microbiome_course_data): Cofactor and Prosthetic Group Metabolism
Organism: an organism or community that the file does not name
22 reactions and 28 genes.
The model file names no subsystems; reactions are grouped by the subsystem or pathway that their identifiers have in BiGG, VMH, KEGG or MetaCyc, so a group may be only a fragment of its pathway.

1. Alkaline phosphatase (Dihydroneopterin) (AKP1_2)
   2-Amino-4-hydroxy-6-(erythro-1,2,3-trihydroxypropyl)dihydropteridine triphosphate + 3 H2O => Dihydroneopterin + 2 H+ + 3 Phosphate  (cytosol)
   Genes: k141_44_11

2. GTP cyclohydrolase II (GTPCII_1)
   GTP + 3 H2O => 2 5 Diamino 6 hydroxy 4 5 phosphoribosylamino pyrimidine + Formate + 2 H+ + Diphosphate  (cytosol)
   Genes: k141_53_25

3. ATP:GTP 3'-diphosphotransferase (GTPDPK_1), EC 2.7.6.5
   ATP + GTP => AMP + Guanosine 3'-diphosphate 5'-triphosphate + H+  (cytosol)
   Genes: k141_207_56

4. Hydroxymethylpyrimidine kinase (ATP) (HMPK1_1)
   4-Amino-5-hydroxymethyl-2-methylpyrimidine + ATP => 4-Amino-2-methyl-5-phosphomethylpyrimidine + ADP + H+  (cytosol)
   Genes: k141_140_93

5. 6-hydroxymethyl-dihydropterin pyrophosphokinase (HPPK2_1)
   6-hydroxymethyl dihydropterin + ATP => 6-hydroxymethyl-dihydropterin pyrophosphate + AMP + H+  (cytosol)
   Genes: k141_184_60

6. Lipoate-ATP adenylate transferase (LIPATPT_2)
   ATP + H+ + Lipoate => Lipoyl-AMP + Diphosphate  (cytosol)
   Genes: k141_220_38

7. Nicotinamide ribonucleotide phosphohydrolase (NMNHYD_1)
   H2O + NMN => Phosphate + N Ribosylnicotinamide  (cytosol)
   Genes: k141_44_106

8. Purine-nucleoside phosphorylase (PNP_1)
   Phosphate + N Ribosylnicotinamide <=> Nicotinamide + Alpha-D-Ribose 1-phosphate + H+  (cytosol)
   Genes: k141_220_40

9. Nucleotide phosphatase (NP1_1)
   Nicotinate D-ribonucleoside + Phosphate <=> Nicotinate + Alpha-D-Ribose 1-phosphate + H+  (cytosol)
   Genes: k141_220_40

10. Pantothenate synthase (PANTS_1)
   Beta-Alanine + ATP + (R)-Pantoate => AMP + (R)-Pantothenate + Diphosphate + H+  (cytosol)
   Genes: k141_25_7

11. Phosphopantothenate-cysteine ligase (PPNCL2_1)
   D-4'-Phosphopantothenate + CTP + L-Cysteine => N-((R)-4-Phosphopantothenoyl)-L-cysteine + CMP + Diphosphate + H+  (cytosol)
   Genes: k141_207_45

12. Pyridoxal kinase (PYDXK_1)
   ATP + Pyridoxal => ADP + Pyridoxal 5'-phosphate + H+  (cytosol)
   Genes: k141_140_93

13. Riboflavin synthase (RBFSa_1)
   4-(1-D-Ribitylamino)-5-aminouracil + 3,4-dihydroxy-2-butanone 4-phosphate => 6,7-Dimethyl-8-(1-D-ribityl)lumazine + 2 H2O + Phosphate  (cytosol)
   Genes: k141_44_42

14. Staphyloferrin A Mediated Iron Acquisition (SMIA1)
   Fe2+ + Staphyloferrin A <=> Iron bound extracellular staphyloferrin A  (extracellular space)
   Genes: k141_143_7 and k141_143_8 and k141_143_9

15. Staphyloferrin B Mediated Iron Acquisition (SMIB1)
   Fe2+ + Staphyloferrin B <=> Iron bound extracellular staphyloferrin B  (extracellular space)
   Genes: k141_143_7 and k141_143_8 and k141_143_9

16. Superoxide dismutase (SPODM_1)
   2 Superoxide anion + 2 H+ => Hydrogen peroxide + O2  (cytosol)
   Genes: k141_151_59

17. Hydrogen peroxide reductase (thioredoxin) (THIORDXi), EC 1.11.1.15, 1.11.1.16
   Hydrogen peroxide + Reduced thioredoxin => 2 H2O + Oxidized thioredoxin  (cytosol)
   Genes: k141_108_39 or k141_143_25 or k141_172_16 or (k141_108_39 and k141_143_25) or (k141_108_39 and k141_172_16) or (k141_143_25 and k141_172_16) or (k141_172_16 and k141_32_57) or (k141_32_57 and k141_44_118) or (k141_32_57 and k141_94_104) or (k141_108_39 and k141_143_25 and k141_172_16) or (k141_143_25 and k141_143_26 and k141_172_16) or (k141_143_25 and k141_143_26 and k141_94_104)

18. Thiazole phosphate synthesis (THZPSN_1)
   ATP + L-Cysteine + 1-deoxy-D-xylulose 5-phosphate + L-Tyrosine => 4-Hydroxy-benzyl alcohol + 4-Methyl-5-(2-phosphoethyl)-thiazole + L-Alanine + AMP + CO2 + H2O + Diphosphate + H+  (cytosol)
   Genes: k141_94_50

19. Uroporphyrinogen methyltransferase (UPP3MT_3)
   2 S-Adenosyl-L-methionine + Uroporphyrinogen III => 2 S-Adenosyl-L-homocysteine + Dihydrosirohydrochlorin + H+  (cytosol)
   Genes: k141_33_31

20. Glycine-cleavage complex (GCCa_1)
   GcvH N6-(lipoyl)lysine + Glycine + H+ => CO2 + S-Aminomethyldihydrolipoylprotein (gcvH)  (cytosol)
   Genes: k141_133_40 and k141_133_41

21. Glycine cleavage complex (GCCb_1)
   S-Aminomethyldihydrolipoylprotein (gcvH) + 5,6,7,8-Tetrahydrofolate => Dihydrolipolprotein (gcvH) + 5,10-Methylenetetrahydrofolate + Ammonium  (cytosol)
   Genes: k141_133_41 and k141_133_42

22. Glycine-cleavage complex (GCCc_1)
   Dihydrolipolprotein (gcvH) + NAD+ <=> GcvH N6-(lipoyl)lysine + H+ + NADH  (cytosol)
   Genes: k141_133_41 and k141_25_24